One subsystem of Generated by homology with MetaCyc database (JunGeng/Microbiota-D3), a genome-scale metabolic model of Clostridiales bacterium: 3 reactions and 2 genes.

1. choline kinase, EC 2.7.1.32
   ATP + choline => ADP + phosphocholine + H+  (system)
   Genes: WP_040380340.1
   Rhea 12838; KEGG R01021

2. choline-phosphate cytidylyltransferase;CTP:phosphocholine cytidylyltransferase;cholinephosphate cytidylyltransferase, EC 2.7.7.15
   CTP + phosphocholine + H+ => CDP-choline + diphosphate  (system)
   Genes: WP_040380340.1
   Rhea 18998; KEGG R01890

3. lipopolysaccharide cholinephosphotransferase
   CDP-choline + Alcohol => CMP + H+ + Phosphocholine-Glycoconjugates  (system)
   Genes: WP_008719895.1

Genes: WP_040380340.1, WP_008719895.1

Subsystem: cell-surface glycoconjugate-linked phosphocholine biosynthesis